One subsystem of AGORA2 Proteus mirabilis C05028, a genome-scale metabolic model of Proteus mirabilis C05028, version 2.01: 15 reactions and 16 genes.
Reactions are grouped by the subsystem they have in other AGORA2 strains.

1. ATP phosphoribosyltransferase, EC 2.4.2.17
   ATP + 5-Phospho-alpha-D-ribose 1-diphosphate -> Diphosphate + 1-(5-Phosphoribosyl)-ATP  (cytoplasm)
   Genes: 1245027.3.2050_1.peg

2. phosphoribosyl-ATP pyrophosphatase, EC 3.6.1.31
   H2O + 1-(5-Phosphoribosyl)-ATP -> H+ + Diphosphate + 1-(5-Phosphoribosyl)-AMP  (cytoplasm)
   Genes: 1245027.3.2057_5_4.peg

3. phosphoribosyl-AMP cyclohydrolase, EC 3.5.4.19
   H2O + 1-(5-Phosphoribosyl)-AMP -> 1-(5-Phosphoribosyl)-5-[(5-phosphoribosylamino)methylideneamino]imidazole-4-carboxamide  (cytoplasm)
   Genes: 1245027.3.2057_5_4.peg

4. 1-(5-phosphoribosyl)-5-[(5-phosphoribosylamino)methylideneamino)imidazole-4-carboxamide isomerase, EC 5.3.1.16
   1-(5-Phosphoribosyl)-5-[(5-phosphoribosylamino)methylideneamino]imidazole-4-carboxamide <-> 5-[(5-phospho-1-deoxyribulos-1-ylamino)methylideneamino]-1-(5-phosphoribosyl)imidazole-4-carboxamide  (cytoplasm)
   Genes: 1245027.3.2055_6.peg

5. Imidazole-glycerol-3-phosphate synthase, EC 2.4.2.-
   L-glutamine + 5-[(5-phospho-1-deoxyribulos-1-ylamino)methylideneamino]-1-(5-phosphoribosyl)imidazole-4-carboxamide -> 5-Amino-1-(5-Phospho-D-ribosyl)imidazole-4-carboxamide + D-erythro-1-(Imidazol-4-yl)glycerol 3-phosphate + L-glutamate + H+  (cytoplasm)
   Genes: 1245027.3.2054_7.peg

6. imidazoleglycerol-phosphate dehydratase, EC 4.2.1.19
   D-erythro-1-(Imidazol-4-yl)glycerol 3-phosphate -> H2O + 3-(Imidazol-4-yl)-2-oxopropyl phosphate  (cytoplasm)
   Genes: 1245027.3.2053_11_8.peg

7. Histidinol-phosphate aminotransferase (EC 2.6.1.9)
   2-Oxoglutarate + L-Histidinol phosphate <-> L-glutamate + 3-(Imidazol-4-yl)-2-oxopropyl phosphate  (cytoplasm)
   Genes: 1245027.3.2052_9.peg

8. formimidoylglutamase, EC 3.5.3.8
   N-Formimidoyl-L-glutamate + H2O + H+ -> Formamide + L-glutamate  (cytoplasm)
   Genes: D491_RS0114505

9. histidinol-phosphatase, EC 3.1.3.15
   H2O + L-Histidinol phosphate -> L-Histidinol + phosphate  (cytoplasm)
   Genes: 1245027.3.2053_11_8.peg

10. histidinol dehydrogenase, EC 1.1.1.23
   H2O + L-Histidinol + 2 NAD+ -> 3 H+ + L-histidine + 2 NADH  (cytoplasm)
   Genes: 1245027.3.2051_15.peg

11. Histidine Decarboxylase, EC 4.1.1.22, 4.1.1.28
   H+ + L-histidine -> CO2 + Histamine  (cytoplasm)
   Genes: D491_RS0114610 or WP_004246402.1

12. L-histidinol:NAD+ oxidoreductase
   L-Histidinol + NAD+ <-> H+ + L-Histidinal + NADH  (cytoplasm)
   Genes: D491_RS0110570 or WP_017628449.1 or D491_RS0110570 or WP_017628449.1

13. L-histidinal:NAD+ oxidoreductase
   H2O + L-Histidinal + NAD+ -> 2 H+ + L-histidine + NADH  (cytoplasm)
   Genes: D491_RS0110570 or WP_017628449.1 or D491_RS0110570 or WP_017628449.1

14. Imidazole Acetaldeyde Dehydrogenase, EC 1.2.1.3
   H2O + imidazole-4-acetaldehyde + NAD+ -> 2 H+ + imidazol-4-ylacetate + NADH  (cytoplasm)
   Genes: D491_RS0100940 or WP_004243268.1 or WP_004244174.1

15. N-Formyl-L-aspartate amidohydrolase
   H2O + N-Formyl-L-aspartate <-> L-aspartate + Formate  (cytoplasm)
   Genes: D491_RS0103890

Genes: 1245027.3.2050_1.peg, D491_RS0114505, D491_RS0114610, WP_004246402.1, 1245027.3.2051_15.peg, D491_RS0110570, WP_017628449.1, 1245027.3.2053_11_8.peg, 1245027.3.2052_9.peg, 1245027.3.2054_7.peg, D491_RS0100940, WP_004243268.1, WP_004244174.1, D491_RS0103890, 1245027.3.2057_5_4.peg, 1245027.3.2055_6.peg

Subsystem: Histidine metabolism